AGORA2 Myroides odoratimimus CIP 101113: Nucleotide interconversion
Organism: Myroides odoratimimus CIP 101113
45 reactions and 27 genes.
Reactions are grouped by the subsystem they have in other AGORA2 strains.

1. Adenylate Kinase (ADK1), EC 2.7.4.3
   AMP + ATP <-> 2 ADP  (cytoplasm)
   Genes: HMPREF9715_RS17870
   Rhea 12976; KEGG R00127; MetaNetX MNXR95450

2. Adenylate Cyclase (ADNCYC), EC 4.6.1.1
   ATP -> 3,5-cyclic AMP(1-) + Diphosphate  (cytoplasm)
   Genes: HMPREF9715_RS07015 or HMPREF9715_RS07015
   Rhea 15392; KEGG R00089; MetaNetX MNXR95444

3. ADPribose Diphosphatase (ADPRDP), EC 3.6.1.13
   ADPribose + H2O -> AMP + 2 H+ + alpha-D-Ribose 5-phosphate  (cytoplasm)
   Genes: HMPREF9715_RS07960
   MetaNetX MNXR95480

4. Adenylosuccinate Synthase (ADSS), EC 6.3.4.4
   L-aspartate + GTP + IMP -> N6-(1,2-Dicarboxyethyl)-AMP + GDP + 2 H+ + phosphate  (cytoplasm)
   Genes: HMPREF9715_RS06400
   Rhea 15756; KEGG R01135; MetaNetX MNXR95495

5. 3, 5-Bisphosphate Nucleotidase (BPNT), EC 3.1.3.7, 3.1.3.97
   H2O + adenosine 3,5-bismonophosphate(4-) -> AMP + phosphate  (cytoplasm)
   Rhea 10043; KEGG R00188; MetaNetX MNXR96321

6. ATPcytidine 5-Phosphotransferase (CYTDK1), EC 2.7.1.213, 2.7.1.48
   ATP + Cytidine -> ADP + CMP + H+  (cytoplasm)
   Genes: HMPREF9715_RS04255
   Rhea 24677; KEGG R00513; MetaNetX MNXR97041

7. cytidine kinase (GTP) (CYTDK2), EC 2.7.1.213, 2.7.1.48
   Cytidine + GTP -> CMP + GDP + H+  (cytoplasm)
   Genes: HMPREF9715_RS04255
   Rhea 28165; KEGG R00517; MetaNetX MNXR97042

8. Cytidylate Kinase (CMP) (CYTK1), EC 2.7.4.14, 2.7.4.25
   ATP + CMP <-> ADP + CDP  (cytoplasm)
   Genes: HMPREF9715_RS14560
   Rhea 11603; KEGG R00512; MetaNetX MNXR97047

9. Nucleoside-Diphosphate Kinase (ATP:CDP) (NDPK3), EC 2.7.4.6
   ATP + CDP <-> ADP + CTP  (cytoplasm)
   Genes: HMPREF9715_RS14425
   Rhea 25240; KEGG R00570; MetaNetX MNXR101936

10. Ribonucleoside-Diphosphate Reductase (CDP) (RNDR3), EC 1.17.4.1
   CDP + Reduced thioredoxin -> dCDP + H2O + Oxidized thioredoxin  (cytoplasm)
   Genes: HMPREF9715_RS03000 or HMPREF9715_RS00775 or HMPREF9715_RS03005 or HMPREF9715_RS00770
   KEGG R02024; MetaNetX MNXR104064

11. Cytidylate Kinase (dCMP) (CYTK2), EC 2.7.4.13, 2.7.4.14, 2.7.4.25
   ATP + dCMP <-> ADP + dCDP  (cytoplasm)
   Genes: HMPREF9715_RS14560
   Rhea 25097; KEGG R01665; MetaNetX MNXR97053

12. Nucleoside-Diphosphate Kinase (ATP:dCDP) (NDPK7), EC 2.7.4.6
   ATP + dCDP <-> ADP + dCTP  (cytoplasm)
   Genes: HMPREF9715_RS14425
   Rhea 27681; KEGG R02326; MetaNetX MNXR101939

13. Deoxyadenosine Kinase (DADNK), EC 2.7.1.145, 2.7.1.74, 2.7.1.76
   ATP + 2-deoxyadenosine -> ADP + dAMP(2-) + H+  (cytoplasm)
   Genes: (HMPREF9715_RS03570 or HMPREF9715_RS03815) and (HMPREF9715_RS03570 or HMPREF9715_RS03815)
   Rhea 23455; KEGG R02089; MetaNetX MNXR97079

14. ATP:AMP Phosphotransferase Ec:2.7.4.11 (r0345)
   ATP + dAMP(2-) <-> ADP + dADP  (cytoplasm)
   Genes: HMPREF9715_RS17870
   MetaNetX MNXR68634

15. guanylate kinase (GMPdATP) (GK2), EC 2.7.4.8
   dATP + GMP <-> dADP + GDP  (cytoplasm)
   Genes: HMPREF9715_RS00945
   MetaNetX MNXR69139

16. Nucleoside-Diphosphate Kinase (ATP:dADP) (NDPK8), EC 2.7.4.6
   ATP + dADP <-> ADP + dATP  (cytoplasm)
   Genes: HMPREF9715_RS14425
   Rhea 27677; KEGG R01137; MetaNetX MNXR101940

17. Deoxyuridine Kinase (ATP:Deoxyuridine) (DURIK1), EC 2.7.1.145, 2.7.1.21
   ATP + Deoxyuridine -> ADP + dUMP + H+  (cytoplasm)
   Genes: HMPREF9715_RS01865
   Rhea 28209; KEGG R02099; MetaNetX MNXR97817

18. Thymidylate Synthase (TMDS), EC 2.1.1.45
   dUMP + 5,10-Methylenetetrahydrofolate -> 7,8-Dihydrofolate + dTMP  (cytoplasm)
   Genes: HMPREF9715_RS03795
   KEGG R02101; MetaNetX MNXR104889

19. DTMP Kinase (DTMPK), EC 2.7.4.12, 2.7.4.13, 2.7.4.9
   ATP + dTMP -> ADP + dTDP  (cytoplasm)
   Rhea 13520; KEGG R02094; MetaNetX MNXR97804

20. Nucleoside-Diphosphate Kinase (ATP:dTDP) (NDPK4), EC 2.7.4.6
   ATP + dTDP <-> ADP + dTTP  (cytoplasm)
   Genes: HMPREF9715_RS14425
   Rhea 27685; KEGG R02093; MetaNetX MNXR101937

21. Deoxyuridine Phosphorylase (DURIPP), EC 2.4.2.1, 2.4.2.2, 2.4.2.3, 2.4.2.4
   Deoxyuridine + phosphate <-> 2-Deoxy-D-ribose 1-phosphate + uracil  (cytoplasm)
   Genes: HMPREF9715_RS08530 or HMPREF9715_RS05680
   Rhea 22827; KEGG R02484; MetaNetX MNXR97818

22. IMP Dehydrogenase (IMPD), EC 1.1.1.205
   H2O + IMP + NAD+ -> H+ + NADH + Xanthosine 5-phosphate  (cytoplasm)
   Genes: HMPREF9715_RS13110
   Rhea 11711; KEGG R01130; MetaNetX MNXR100830

23. GMP Synthase (GMPS2), EC 6.3.5.2
   ATP + L-glutamine + H2O + Xanthosine 5-phosphate -> AMP + L-glutamate + GMP + 2 H+ + Diphosphate  (cytoplasm)
   Genes: HMPREF9715_RS08755 or HMPREF9715_RS08865
   Rhea 11683; KEGG R01231; MetaNetX MNXR100384

24. Guanylate Kinase (GMP:ATP) (GK1), EC 2.7.4.8
   ATP + GMP <-> ADP + GDP  (cytoplasm)
   Genes: HMPREF9715_RS00945
   Rhea 20783; KEGG R00332; MetaNetX MNXR100144

25. Nucleoside-Diphosphate Kinase (ATP:GDP) (NDPK1), EC 2.7.4.6
   ATP + GDP <-> ADP + GTP  (cytoplasm)
   Genes: HMPREF9715_RS14425
   Rhea 27689; KEGG R00330; MetaNetX MNXR96119

26. Nucleoside-Diphosphate Kinase (ATP:UDP) (NDPK2), EC 2.7.4.6
   ATP + UDP <-> ADP + UTP  (cytoplasm)
   Genes: HMPREF9715_RS14425
   Rhea 25101; KEGG R00156; MetaNetX MNXR101935

27. CTP Synthase (NH3) (CTPS1), EC 6.3.4.2
   ATP + Ammonium + UTP -> ADP + CTP + 2 H+ + phosphate  (cytoplasm)
   Genes: HMPREF9715_RS10365
   Rhea 16600; KEGG R00571; MetaNetX MNXR96944

28. UTPcytidine 5-phosphotransferase (CYTDK4), EC 2.7.1.48
   Cytidine + UTP -> CMP + H+ + UDP  (cytoplasm)
   Genes: HMPREF9715_RS04255
   MetaNetX MNXR73672

29. guanosine-3,5-bis(diphosphate) 3-diphosphatase (PPGPPDP), EC 3.1.7.2
   H2O + Guanosine 3,5-bis(diphosphate) -> GDP + Diphosphate  (cytoplasm)
   Genes: HMPREF9715_RS06410
   MetaNetX MNXR69771

30. Purine-Nucleoside Phosphorylase (Adenosine) (PUNP1), EC 2.4.2.1
   Adenosine + phosphate <-> Adenine + alpha-D-Ribose 1-phosphate  (cytoplasm)
   Genes: HMPREF9715_RS08530 or HMPREF9715_RS05680
   Rhea 27645; KEGG R01561; MetaNetX MNXR103343

31. Purine-Nucleoside Phosphorylase (Xanthosine) (PUNP7), EC 2.4.2.-, 2.4.2.1
   phosphate + xanthosine <-> alpha-D-Ribose 1-phosphate + Xanthine  (cytoplasm)
   Genes: HMPREF9715_RS08530 or HMPREF9715_RS05680
   Rhea 27641; KEGG R02297; MetaNetX MNXR103349

32. Ribonucleoside-Diphosphate Reductase (ADP) (RNDR1), EC 1.17.4.1
   ADP + Reduced thioredoxin -> dADP + H2O + Oxidized thioredoxin  (cytoplasm)
   Genes: HMPREF9715_RS00775 or HMPREF9715_RS03000 or HMPREF9715_RS00770 or HMPREF9715_RS03005
   KEGG R02017; MetaNetX MNXR104060

33. Ribonucleoside-Diphosphate Reductase (GDP) (RNDR2), EC 1.17.4.1
   GDP + Reduced thioredoxin -> dGDP + H2O + Oxidized thioredoxin  (cytoplasm)
   Genes: HMPREF9715_RS00775 or HMPREF9715_RS03000 or HMPREF9715_RS03005 or HMPREF9715_RS00770
   KEGG R02019; MetaNetX MNXR104062

34. Deoxyguanylate Kinase (dGMP:ATP) (DGK1), EC 2.7.4.12, 2.7.4.13, 2.7.4.8
   ATP + dGMP <-> ADP + dGDP  (cytoplasm)
   Genes: HMPREF9715_RS00945
   Rhea 12700; KEGG R02090; MetaNetX MNXR97320

35. Nucleoside-Diphosphate Kinase (ATP:dGDP) (NDPK5), EC 2.7.4.6
   ATP + dGDP <-> ADP + dGTP  (cytoplasm)
   Genes: HMPREF9715_RS14425
   Rhea 27693; KEGG R01857; MetaNetX MNXR96118

36. Nucleoside triphosphate tripolyhydrolase (NTPTP1), EC 3.1.5.1
   dGTP + H2O -> Deoxyguanosine + triphosphate(5-)  (cytoplasm)
   Genes: HMPREF9715_RS03025 or HMPREF9715_RS09085
   MetaNetX MNXR69563

37. ATP:Deoxyguanosine 5-Phosphotransferase (r0456), EC 2.7.1.113
   ATP + Deoxyguanosine -> ADP + dGMP + H+  (cytoplasm)
   Genes: (HMPREF9715_RS03570 or HMPREF9715_RS03815) and (HMPREF9715_RS03570 or HMPREF9715_RS03815)
   MetaNetX MNXR1527

38. adenylate kinase (Inorganic triphosphate) (ADK2), EC 2.7.4.3
   AMP + triphosphate(5-) <-> ADP + Diphosphate  (cytoplasm)
   Genes: HMPREF9715_RS17870
   MetaNetX MNXR480

39. Ribonucleoside-Diphosphate Reductase (UDP) (RNDR4), EC 1.17.4.1
   Reduced thioredoxin + UDP -> dUDP + H2O + Oxidized thioredoxin  (cytoplasm)
   Genes: HMPREF9715_RS03000 or HMPREF9715_RS00775 or HMPREF9715_RS03005 or HMPREF9715_RS00770
   KEGG R02018; MetaNetX MNXR104066

40. Nucleoside-Diphosphate Kinase (ATP:dUDP) (NDPK6), EC 2.7.4.6
   ATP + dUDP <-> ADP + dUTP  (cytoplasm)
   Genes: HMPREF9715_RS14425
   Rhea 28585; KEGG R02331; MetaNetX MNXR101938

41. Sulfate Adenylyltransferase (SADT), EC 2.7.7.4
   ATP + H+ + sulfate -> 5-adenylyl sulfate(2-) + Diphosphate  (cytoplasm)
   Genes: HMPREF9715_RS09930 or HMPREF9715_RS09925
   KEGG R00529; MetaNetX MNXR104240

42. Thymidine Kinase (ATP:Thymidine) (TMDK1), EC 2.7.1.145, 2.7.1.21
   ATP + Thymidine -> ADP + dTMP + H+  (cytoplasm)
   Genes: HMPREF9715_RS01865
   KEGG R01567; MetaNetX MNXR104885

43. uridylate kinase (UMP) (URIDK1), EC 2.7.4.22
   ATP + UMP -> ADP + UDP  (cytoplasm)

44. ITPcytidine 5-phosphotransferase (CYTDK3), EC 2.7.4.14
   Cytidine + ITP(3-) -> CMP + H+ + IDP(3-)  (cytoplasm)
   Genes: HMPREF9715_RS14560
   MetaNetX MNXR73711

45. Nucleoside-Diphosphate Kinase (ATP:IDP) (NDPK9), EC 2.7.4.6
   ATP + IDP(3-) <-> ADP + ITP(3-)  (cytoplasm)
   Genes: HMPREF9715_RS14425
   Rhea 30350; KEGG R00722; MetaNetX MNXR101941

Genes: HMPREF9715_RS17870, HMPREF9715_RS07015, HMPREF9715_RS07960, HMPREF9715_RS06400, HMPREF9715_RS10365, HMPREF9715_RS04255, HMPREF9715_RS14560, HMPREF9715_RS03570, HMPREF9715_RS03815, HMPREF9715_RS00945, HMPREF9715_RS01865, HMPREF9715_RS08530, HMPREF9715_RS05680, HMPREF9715_RS08755, HMPREF9715_RS08865, HMPREF9715_RS13110, HMPREF9715_RS14425, HMPREF9715_RS03025, HMPREF9715_RS09085, HMPREF9715_RS06410, HMPREF9715_RS00775, HMPREF9715_RS03000, HMPREF9715_RS00770, HMPREF9715_RS03005, HMPREF9715_RS09930, HMPREF9715_RS09925, HMPREF9715_RS03795